Histidine metabolism in Actinobacillus pleuropneumoniae serotype 7 (strain AP76)
Subsystem of Path2Models BMID000000140606, a genome-scale metabolic model of Actinobacillus pleuropneumoniae serotype 7 (strain AP76). It holds 10 reactions and 18 genes.
The model assigns no subsystems; reactions are grouped by the KEGG pathway of their KEGG reaction, so a group may be only a fragment of its pathway. Arrows are two-way because the pipeline did not curate directions.

- ATP + 5-phosphoribosyl diphosphate <-> diphosphate(3-) + 1-(5-phospho-D-ribosyl)-ATP in the intracellular. 1-(5-phospho-D-ribosyl)-ATP:diphosphate phospho-alpha-D-ribosyl-transferase (EC 2.4.2.17), encoded by APP7_2106 or MetaCyc_GJI0_2184_MONOMER.
- H(+) + diphosphate(3-) + 1-(5-phosphoribosyl)-5'-AMP <-> 1-(5-phospho-D-ribosyl)-ATP + H2O in the intracellular. Phosphoribosyl-ATP pyrophosphohydrolase (EC 3.6.1.31), encoded by APP7_2115 or MetaCyc_GJI0_2185_MONOMER.
- 3-(imidazol-4-yl)-2-oxopropyl phosphate(2-) + L-glutamate <-> L-histidinol phosphate(1-) + 2-oxoglutarate in the intracellular. 5-Amino-2-oxopentanoate:2-oxoglutarate aminotransferase (EC 2.6.1.9), encoded by APP7_0742 or APP7_2108 or MetaCyc_GJI0_756_MONOMER or MetaCyc_GJI0_2186_MONOMER.
- L-histidinol(1+) + phosphate <-> L-histidinol phosphate(1-) + H2O in the intracellular. L-Histidinol-phosphate phosphohydrolase (EC 3.1.3.15), encoded by APP7_2110 or MetaCyc_GJI0_2188_MONOMER.
- 3-(imidazol-4-yl)-2-oxopropyl phosphate(2-) + H2O <-> D-erythro-1-(imidazol-4-yl)glycerol 3-phosphate(2-) in the intracellular. D-erythro-1-(Imidazol-4-yl)glycerol 3-phosphate hydro-lyase (EC 4.2.1.19), encoded by APP7_2110 or MetaCyc_GJI0_2188_MONOMER.
- H(+) + D-erythro-1-(imidazol-4-yl)glycerol 3-phosphate(2-) + 5-amino-1-(5-phospho-D-ribosyl)imidazole-4-carboxamide(2-) + L-glutamate <-> 5-[(5-phospho-1-deoxy-D-ribulos-1-ylimino)methylamino]-1-(5-phospho-D-ribosyl)imidazole-4-carboxamide + L-glutamine zwitterion in the intracellular. R04558 (EC 2.4.2.-, 4.1.3.-), encoded by APP7_2114 or APP7_2112 or MetaCyc_GJI0_2190_MONOMER or MetaCyc_GJI0_2192_MONOMER.
- 1-(5-phospho-D-ribosyl)-5-[(5-phospho-D-ribosylamino)methylideneamino]imidazole-4-carboxamide(4-) <-> 5-[(5-phospho-1-deoxy-D-ribulos-1-ylimino)methylamino]-1-(5-phospho-D-ribosyl)imidazole-4-carboxamide in the intracellular. N-(5'-Phospho-D-ribosylformimino)-5-amino-1- (5''-phospho-D-ribosyl)-4-imidazolecarboxamide ketol-isomerase (EC 5.3.1.16), encoded by APP7_2113 or MetaCyc_GJI0_2191_MONOMER.
- 1-(5-phospho-D-ribosyl)-5-[(5-phospho-D-ribosylamino)methylideneamino]imidazole-4-carboxamide(4-) <-> 1-(5-phosphoribosyl)-5'-AMP + H2O in the intracellular. 1-(5-phospho-D-ribosyl)-AMP 1,6-hydrolase (EC 3.5.4.19), encoded by APP7_2115 or MetaCyc_GJI0_2193_MONOMER.
- H2O + L-histidinal + NAD(+) <-> 2 H(+) + NADH(2-) + L-histidine zwitterion in the intracellular. L-histidinal:NAD+ oxidoreductase (EC 1.1.1.23), encoded by APP7_2107 or MetaCyc_GJI0_2185_MONOMER.
- H(+) + NADH(2-) + L-histidinal <-> L-histidinol(1+) + NAD(+) in the intracellular. L-Histidinol:NAD+ oxidoreductase (EC 1.1.1.23), encoded by APP7_2107 or MetaCyc_GJI0_2185_MONOMER.